One subsystem of Path2Models BMID000000142586, a genome-scale metabolic model of Brucella melitensis (strain M28): 14 reactions and 11 genes.
The model assigns no subsystems; reactions are grouped by the KEGG pathway of their KEGG reaction, so a group may be only a fragment of its pathway. Arrows are two-way because the pipeline did not curate directions.

1. Acetyl-CoA:acetyl-CoA C-acetyltransferase, EC 2.3.1.16, 2.3.1.9
   CoA + acetoacetyl-CoA(4-) <=> 2 acetyl-CoA(4-)  (intracellular)
   Genes: BM28_A1767 or BM28_B0425 or BM28_B0762

2. 1-Deoxy-D-xylulose-5-phosphate pyruvate-lyase (carboxylating), EC 2.2.1.7
   H(+) + pyruvate + D-glyceraldehyde 3-phosphate <=> CO(2) + 1-deoxy-D-xylulose 5-phosphate(2-)  (intracellular)
   Genes: BM28_A0457

3. ATP:4-(Cytidine 5'-diphospho)-2-C-methyl-D-erythritol 2-phosphotransferase, EC 2.7.1.148
   H(+) + 4-CDP-2-C-methyl-D-erythritol 2-phosphate + ADP <=> 4-CDP-2-C-methyl-D-erythritol(2-) + ATP  (intracellular)
   Genes: BM28_A0419

4. CTP: 2-C-Methyl-D-erythritol 4-phosphate cytidylyltransferase, EC 2.7.7.60
   H(+) + diphosphate(3-) + 4-CDP-2-C-methyl-D-erythritol(2-) <=> H(+) + 2-C-methyl-D-erythritol 4-phosphate(2-) + CTP(3-)  (intracellular)
   Genes: BM28_A1128

5. 2-Phospho-4-(cytidine 5'-diphospho)-2-C-methyl-D-erythritol CMP-lyase (cyclizing), EC 4.6.1.12
   4-CDP-2-C-methyl-D-erythritol 2-phosphate <=> 2-C-methyl-D-erythritol 2,4-cyclic diphosphate(2-) + CMP  (intracellular)
   Genes: BM28_A1128

6. (E)-4-hydroxy-3-methylbut-2-en-1-yl-diphosphate:oxidized ferredoxin oxidoreductase (hydrating), EC 1.17.7.1
   H(+) + 2-C-methyl-D-erythritol 2,4-cyclic diphosphate(2-) + 2 reduced ferredoxin <=> 2 oxidized ferredoxin + H2O + 1-hydroxy-2-methyl-2-(E)-butenyl 4-diphosphate  (intracellular)
   Genes: BM28_A1773

7. R08210, EC 1.17.1.2
   Dimethylallyl diphosphate + H2O + NAD(+) <=> H(+) + NADH(2-) + 1-hydroxy-2-methyl-2-(E)-butenyl 4-diphosphate  (intracellular)
   Genes: BM28_A0494

8. dimethyallyl diphosphate:NADP+ oxidoreductase, EC 1.17.1.2
   Dimethylallyl diphosphate + H2O + NADP(+) <=> H(+) + NADPH + 1-hydroxy-2-methyl-2-(E)-butenyl 4-diphosphate  (intracellular)
   Genes: BM28_A0494

9. isopentenyl-diphosphate:NAD(P)+ oxidoreductase, EC 1.17.1.2
   H2O + NADP(+) + Isopentenyl diphosphate <=> H(+) + NADPH + 1-hydroxy-2-methyl-2-(E)-butenyl 4-diphosphate  (intracellular)
   Genes: BM28_A0494

10. isopentenyl-diphosphate:NAD+ oxidoreductase, EC 1.17.1.2
   H2O + NAD(+) + Isopentenyl diphosphate <=> H(+) + NADH(2-) + 1-hydroxy-2-methyl-2-(E)-butenyl 4-diphosphate  (intracellular)
   Genes: BM28_A0494

11. GPPSYN-RXN, EC 2.5.1.1, 2.5.1.10, 2.5.1.29
   Dimethylallyl diphosphate + Isopentenyl diphosphate <=> Geranyl diphosphate + diphosphate(3-)  (intracellular)
   Genes: BM28_A1772

12. Geranyl-diphosphate:isopentenyl-diphosphate geranyltrans-transferase, EC 2.5.1.1, 2.5.1.10, 2.5.1.29
   Geranyl diphosphate + Isopentenyl diphosphate <=> diphosphate(3-) + Farnesyl diphosphate  (intracellular)
   Genes: BM28_A1772

13. (2E,6E)-farnesyl-diphosphate:isopentenyl-diphosphate cistransferase (adding 8 isopentenyl units), EC 2.5.1.31
   Farnesyl diphosphate + 8 Isopentenyl diphosphate <=> 8 diphosphate(3-) + Undecaprenyl diphosphate  (intracellular)
   Genes: BM28_A1165

14. (2E,6E)-farnesyl-diphosphate:isopentenyl-diphosphate farnesyltranstransferase (adding 5 isopentenyl units), EC 2.5.1.90
   Farnesyl diphosphate + 5 Isopentenyl diphosphate <=> 5 diphosphate(3-) + all-trans-Octaprenyl diphosphate  (intracellular)
   Genes: BM28_A0424

Subsystem: Terpenoid backbone biosynthesis